Aliivibrio_sp_A37_bc81_testmultiplegenomes (TheMEMOLab/SalmonMicrobialGenomeAtlas_SMGA): Citrate cycle (TCA cycle)
Organism: an organism or community that the file does not name
11 reactions and 9 genes.
The model file names no subsystems; reactions are grouped by the subsystem or pathway that their identifiers have in BiGG, VMH, KEGG or MetaCyc, so a group may be only a fragment of its pathway.

reaction | equation | compartment | EC | gene rule | PMID
R_rxn00248: S malate NAD plus oxidoreductase | NAD+ + L-Malate ⇌ H+ + NADH + Oxaloacetate | cytosol | 1.1.1.299, 1.1.1.37 | Aliivibrio_sp._A37_bc81__testmultiplegenomes.RAST.CDS.2325 | -
R_rxn00256: acetyl CoA oxaloacetate C acetyltransferase thioester hydrolysing | H2O + Acetyl-CoA + Oxaloacetate → H+ + CoA + Citrate | cytosol | 2.3.3.1, 2.3.3.16, 2.3.3.3 | Aliivibrio_sp._A37_bc81__testmultiplegenomes.RAST.CDS.201 | -
R_rxn00974: citrate hydro lyase cis aconitate forming | Citrate ⇌ H2O + Cis-Aconitate | cytosol | 4.2.1.3, 4.2.1.4 | Aliivibrio_sp._A37_bc81__testmultiplegenomes.RAST.CDS.1642 | -
R_rxn01388: isocitrate hydro lyase cis aconitate forming | Isocitrate ⇌ H2O + Cis-Aconitate | cytosol | 4.2.1.3 | Aliivibrio_sp._A37_bc81__testmultiplegenomes.RAST.CDS.1642 | -
R_rxn00285: Succinate CoA ligase ADP forming | ATP + CoA + Succinate ⇌ ADP + Phosphate + Succinyl-CoA | cytosol | 6.2.1.5 | Aliivibrio_sp._A37_bc81__testmultiplegenomes.RAST.CDS.208 and Aliivibrio_sp._A37_bc81__testmultiplegenomes.RAST.CDS.209 | -
R_rxn01872: succinyl CoA enzyme N6 dihydrolipoyllysine S succinyltransferase | Succinyl-CoA + Dihydrolipoamide ⇌ CoA + S-Succinyldihydrolipoamide | cytosol | 2.3.1.61 | Aliivibrio_sp._A37_bc81__testmultiplegenomes.RAST.CDS.207 | -
R_rxn02376: R03316 | 3-Carboxy-1-hydroxypropyl-ThPP + Lipoamide ⇌ Thiamine diphosphate + S-Succinyldihydrolipoamide | cytosol | 1.2.4.2 | Aliivibrio_sp._A37_bc81__testmultiplegenomes.RAST.CDS.206 | -
R_rxn00441: R00621 | H+ + Thiamine diphosphate + 2-Oxoglutarate → CO2 + 3-Carboxy-1-hydroxypropyl-ThPP | cytosol | 1.2.4.2 | Aliivibrio_sp._A37_bc81__testmultiplegenomes.RAST.CDS.206 | -
R_rxn00799: S malate hydro lyase fumarate forming | L-Malate ⇌ H2O + Fumarate | cytosol | 4.2.1.2 | Aliivibrio_sp._A37_bc81__testmultiplegenomes.RAST.CDS.592 | -
R_rxn01387: Isocitrate NADP plus oxidoreductase | NADP+ + Isocitrate ⇌ H+ + NADPH + Oxalatosuccinate(3-) | cytosol | 1.1.1.42 | Aliivibrio_sp._A37_bc81__testmultiplegenomes.RAST.CDS.1274 | -
R_rxn00199: oxalosuccinate carboxy lyase 2 oxoglutarate forming | H+ + Oxalatosuccinate(3-) → CO2 + 2-Oxoglutarate | cytosol | 1.1.1.42, 4.1.1.- | Aliivibrio_sp._A37_bc81__testmultiplegenomes.RAST.CDS.1274 | -

Genes: Aliivibrio_sp._A37_bc81__testmultiplegenomes.RAST.CDS.1274, Aliivibrio_sp._A37_bc81__testmultiplegenomes.RAST.CDS.2325, Aliivibrio_sp._A37_bc81__testmultiplegenomes.RAST.CDS.201, Aliivibrio_sp._A37_bc81__testmultiplegenomes.RAST.CDS.208, Aliivibrio_sp._A37_bc81__testmultiplegenomes.RAST.CDS.209, Aliivibrio_sp._A37_bc81__testmultiplegenomes.RAST.CDS.206, Aliivibrio_sp._A37_bc81__testmultiplegenomes.RAST.CDS.592, Aliivibrio_sp._A37_bc81__testmultiplegenomes.RAST.CDS.1642, Aliivibrio_sp._A37_bc81__testmultiplegenomes.RAST.CDS.207